P2_C2 (Mvgnu/glyclact): genome-scale metabolic model of an organism or community that the file does not name
File P2_C2.xml in the GitHub repository Mvgnu/glyclact.

The model has 2624 reactions, 1739 metabolites and 1043 genes. Metabolites by compartment: cytosol 1126, extracellular space 319, periplasm 294.
The model file names no subsystems; reactions are grouped by the subsystem or pathway that their identifiers have in BiGG, VMH, KEGG or MetaCyc, so a group may be only a fragment of its pathway.

Subsystems (reactions, genes):
- Exchange and demand reactions: 325, 0
- Transport, Inner Membrane: 215, 132
- Transport: 182, 166
- Fatty Acid Metabolism: 137, 10
- Cofactor and Prosthetic Group Biosynthesis: 118, 111
- Alternate Carbon Metabolism: 113, 102
- Transport, Outer Membrane Porin: 111, 2
- Nucleotide Salvage Pathway: 101, 66
- Glycerophospholipid metabolism: 94, 17
- Transport, Outer Membrane: 73, 1
- Inorganic Ion Transport and Metabolism: 64, 56
- PHAs Metabolism: 58, 1
- Membrane Lipid Metabolism: 49, 9
- Cell Envelope Biosynthesis: 47, 24
- Arginine and proline metabolism: 40, 25
- Transport, extracellular: 38, 36
- Murein Recycling: 31, 16
- Amino Acid Metabolism: 30, 8
- Cholesterol degradation: 30, 3
- Oxidative Phosphorylation: 29, 56
- Transport, ABC system: 24, 25
- Glycolysis / Gluconeogenesis: 24, 37
- Purine and Pyrimidine Biosynthesis: 23, 28
- Tyrosine, Tryptophan, and Phenylalanine Metabolism: 21, 25
- Valine, leucine, and isoleucine metabolism: 20, 18
- Citric Acid Cycle: 17, 21
- Methionine Metabolism: 17, 17
- Threonine and Lysine Metabolism: 17, 22
- Reactions with no subsystem: 16, 13
- Nucleotide Metabolism: 15, 4
- Alternate Carbon and Nitrogen source, Dipeptide Metabolism: 14, 1
- Pyruvate metabolism: 14, 17
- Folate Metabolism: 14, 12
- Cofactor and Prosthetic Group Metabolism: 14, 12
- Butanoate metabolism: 13, 9
- Histidine metabolism: 13, 13
- Pentose phosphate pathway: 13, 13
- Glycine and Serine Metabolism: 12, 14
- Murein Biosynthesis: 11, 5
- ATP-driven transport: 11, 11
- Nitrogen metabolism: 10, 8
- Lipid Metabolism: 9, 4
- Lysine metabolism: 9, 4
- Cysteine Metabolism: 9, 17
- Starch and sucrose metabolism: 9, 8
- Valine, leucine and isoleucine degradation: 9, 12
- Alternate Carbon and Nitrogen source, D Amino acids Metabolism: 8, 1
- Aromatic Compounds Degradation, B Ketoadipate pathway: 8, 0
- Alanine and Aspartate Metabolism: 8, 9
- Redox Metabolism: 8, 10
- Aromatic Compound degradation: 8, 1
- Polyprenyl Metabolism: 8, 3
- 4 hydroxyphenylacetate catabolism: 7, 2
- Alternate Carbon, Levulinate Metabolism: 7, 1
- Secondary transporters: 7, 3
- Propanoate metabolism: 7, 5
- Carbohydrates and related molecules: 7, 5
- Sulfur metabolism: 7, 7
- Iron uptake and metabolism: 7, 4
- Fatty acid activation: 7, 3
- Phosphate and sulfur: 7, 1
- Glutamate metabolism: 7, 12
- Anaplerotic Reactions: 7, 7
- Heavy Metal Tolerance: 6, 3
- Alternate Carbon and Nitrogen source, Amines and Polyamines Metabolism: 6, 3
- Transport, solvent extrusion: 6, 4
- Mannan Metabolism: 6, 1
- Amino acids and related molecules: 6, 1
- Metabolite Repair: 6, 1
- Fructose and mannose metabolism: 5, 2
- Fatty Acid Degradation: 5, 6
- Methylglyoxal Metabolism: 5, 8
- Purine metabolism: 5, 3
- Pyrimidine metabolism: 5, 4
- Pyrimidine catabolism: 5, 2
- Xenobiotic tolerance: 5, 1
- Xylan Metabolism: 5, 3
- Tryptophan metabolism: 4, 5
- Phenylalanine, tyrosine and tryptophan biosynthesis: 4, 2
- PEP-dependent transporter: 4, 4
- Fatty acid synthesis: 4, 4
- Central Metabolism: 4, 6
- Glycolysis: 3, 1
- Glyoxylate Metabolism: 3, 5
- Riboflavin metabolism: 3, 3
- Nucleotides: 3, 3
- Phosphonate and phosphinate metabolism: 3, 1
- Thiamine metabolism: 3, 4
- TCA cycle: 3, 5
- Glycine, serine and threonine metabolism: 3, 5
- Glycerolipid metabolism: 3, 4
- Cell Envelope Biosynthesis, Cellulose Metabolism: 3, 2
- Folate biosynthesis: 3, 2
- Pantothenate and CoA biosynthesis: 3, 1
- Channel-type facilitator: 3, 9
- Inositol phosphate metabolism: 3, 3
- NAD Metabolism: 3, 3
- Benzoate degradation: 2, 3
- Other Amino Acid Metabolism: 2, 0
- Lipids: 2, 4
- Nucleotides and nucleic acids: 2, 1
- Purine synthesis: 2, 1
- Selenoamino acid metabolism: 2, 0
- aminophosphonate metabolism: 2, 1
- Arabinogalactan biosynthesis: 2, 1
- Transport of unknown mechanism: 2, 0
- ROS Detoxification: 2, 3
- Energy Metabolism: 2, 1
- Glyoxylate and dicarboxylate metabolism: 2, 3
- Membrane bioenergetics: 2, 3
- Glucan Metabolism: 2, 3
- Tyrosine metabolism: 2, 2
- Aromatic Compounds Degradation, Toluene Pathway: 2, 0
- Amino acid metabolism: Valine, Leucine and Isoleucine biosynthesis: 2, 1
- Biomass and maintenance functions: 2, 2
- Gluconeogenesis: 2, 5
- Phenylalanine metabolism: 2, 3
- Phosphonate and phosphate metabolism: 2, 1
- Vitamin B6 metabolism: 2, 2
- Cell Wall/Membrane/Envelope Metabolism: 2, 1
- Urea cycle and metabolism of amino groups: 1, 1
- Cofactor and Prosthetic Group Biosynthesis, Thiamine Metabolism: 1, 0
- Aminosugars metabolism: 1, 1
- Vitamins and Cofactor Biosynthesis: 1, 1
- Alternate Carbon, Butanediol Metabolism: 1, 4
- Pyruvate Met: 1, 1
- IMP Biosynthesis: 1, 2
- Ubiquinone Biosynthesis: 1, 1
- Pentose and glucuronate interconversions: 1, 2
- arsenate detoxification II: 1, 1
- Coenzymes and prosthetic groups: 1, 1
- Alternate Carbon and Nitrogen source, Nucleotide Metabolism: 1, 0
- Carbohydrate Metabolism: 1, 1
- Sulfite metabolism: 1, 5
- Formaldehyde Metabolism: 1, 0
- Cholesterol metabolism: 1, 1
- Alternate Carbon, Ascorbate and Aldarate Metabolism: 1, 0
- One carbon pool by folate: 1, 2
- Putative Transporters: 1, 1
- Photorespiration/Glyoxylate Degredation: 1, 1
- Phenylacetyl-CoA pathway: 1, 0
- Heme Degradation: 1, 1
- Fatty acid elongation: 1, 3
- L-alpha-aminoadipic acid (L-AAA) biosynthesis: 1, 0
- Laminarine Metabolism: 1, 2
- Alternate Carbon: 1, 1
- Membrane Metabolism: 1, 2
- Energy Production and Conversion: 1, 1
- Inositol Metabolism: 1, 1
- Alanine, aspartate and glutamate metabolism: 1, 0
- Nicotinate and nicotinamide metabolism: 1, 1
- beta-Alanine metabolism: 1, 1
- Other: 1, 0
- Aromatic Acid Breakdown: 1, 2
- Aromatic Compounds Degradation, Phenylacetyl CoA Catabolom: 1, 0
- Glyoxylate Biosynthesis: 1, 0
- Calvin cycle/Pentose phosphate pathway: 1, 1
- CoA Biosynthesis: 1, 1
- Purine metabolism (De novo): 1, 0
- Amino acid metabolism: Proline and Arginine metabolism: 1, 0
- Translation: 1, 0
- Pyridoxine Metabolism: 1, 1
- Galactose metabolism: 1, 1
- Raffinose Metabolism: 1, 1
- Alternate Carbon source: 1, 1
- Oxidoreduction of electron transfer metabolites: 1, 1
- MAL transport: 1, 0
- Nucleotide interconversion: 1, 0
- Peptidoglycan Metabolism: 1, 1

Biomass reaction Biomass reaction: 0.000223 10-Formyltetrahydrofolate + 0.513689 L-Alanine + 0.000223 S-Adenosyl-L-methionine + 0.295792 L-Arginine + 0.241055 L-Asparagine + 0.241055 L-Aspartate + 54.1248 ATP + 0.005205 Calcium + 0.005205 Chloride + 0.000576 Coenzyme A + 0.0001 Co2+ + 0.133508 CTP + 0.000709 Copper + 0.09158 L-Cysteine + 0.026166 DATP + 0.027017 DCTP + 0.027017 DGTP + 0.026166 DTTP + 0.000223 Flavin adenine dinucleotide oxidized + 0.006715 Fe2+ + 0.007808 Iron (Fe3+) + 0.26316 L-Glutamine + 0.26316 L-Glutamate + 0.612638 Glycine + 0.215096 GTP + 48.6015 H2O + 0.094738 L-Histidine + 0.290529 L-Isoleucine + 0.195193 Potassium + 0.450531 L-Leucine + 0.343161 L-Lysine + 0.153686 L-Methionine + 0.008675 Magnesium + 0.000223 5,10-Methylenetetrahydrofolate + 0.000691 Manganese + 0.0001 Menaquinol 8 + 0.001831 Nicotinamide adenine dinucleotide + 0.000447 Nicotinamide adenine dinucleotide phosphate + 0.185265 L-Phenylalanine + 0.221055 L-Proline + 0.000223 Pyridoxal 5'-phosphate + 0.000223 Riboflavin C17H20N4O6 + 0.215792 L-Serine + 0.004338 Sulfate + 0.000223 5,6,7,8-Tetrahydrofolate + 0.000223 Thiamine diphosphate + 0.253687 L-Threonine + 0.056843 L-Tryptophan + 0.137896 L-Tyrosine + 0.1 Undecaprenyl-diphospho-N-acetylmuramoyl-(N-acetylglucosamine)-L-ala-D-glu-meso-2,6-diaminopimeloyl-D-ala-D-ala + 0.144104 UTP + 0.423162 L-Valine + 0.000341 Zinc => 53.95 ADP + 53.95 H+ + 53.9457 Phosphate + 0.773903 Diphosphate